One subsystem of AGORA2 Kocuria palustris PEL, a genome-scale metabolic model of Kocuria palustris PEL, version 2.01: 108 reactions and 22 genes.
Reactions are grouped by the subsystem they have in other AGORA2 strains.

1. 3-oxoacyl-[acyl-carrier-protein] synthase (n-C10:0), EC 2.3.1.41
   H+ + Malonyl-[acyl-carrier protein] + Octanoyl-ACP (n-C8:0ACP) → 3-Oxodecanoyl-[acyl-carrier protein] + acyl carrier protein + CO2  (cytoplasm)
   Genes: (g.25806.CDS.1551 or g.25806.CDS.1229 or g.25806.CDS.1915 or g.25806.CDS.1554) and g.25806.CDS.1307

2. 3-oxoacyl-[acyl-carrier-protein] reductase (n-C10:0), EC 1.1.1.100
   3-Oxodecanoyl-[acyl-carrier protein] + H+ + NADPH ⇌ (R)-3-Hydroxydecanoyl-[acyl-carrier protein] + NADP+  (cytoplasm)
   Genes: g.25806.CDS.1631 or g.25806.CDS.1028 or g.25806.CDS.1950 or g.25806.CDS.2012

3. 10-methyl-undecanoyl-ACPmalonyl-[acyl-carrier-protein] C-acyltransferase (decarboxylating), EC 2.3.1.41
   10-methyl-undecanoyl-ACP + H+ + Malonyl-[acyl-carrier protein] → 12-methyl-3-oxo-tridecanoyl-ACP + acyl carrier protein + CO2  (cytoplasm)
   Genes: g.25806.CDS.1307 and (g.25806.CDS.1915 or g.25806.CDS.1229 or g.25806.CDS.1551 or g.25806.CDS.1554)

4. 12-methyl-3-oxo-tridecanoyl-ACPNADP+ oxidoreductase, EC 1.1.1.100
   12-methyl-3-oxo-tridecanoyl-ACP + H+ + NADPH ⇌ 12-methyl-3-hydroxy-tridecanoyl-ACP + NADP+  (cytoplasm)
   Genes: g.25806.CDS.1631 or g.25806.CDS.2012 or g.25806.CDS.1028 or g.25806.CDS.1950

5. 3-oxoacyl-[acyl-carrier-protein] synthase (n-C12:0), EC 2.3.1.41
   Decanoyl-ACP (n-C10:0ACP) + H+ + Malonyl-[acyl-carrier protein] → 3-Oxododecanoyl-[acyl-carrier protein] + acyl carrier protein + CO2  (cytoplasm)
   Genes: (g.25806.CDS.1915 or g.25806.CDS.1551 or g.25806.CDS.1229 or g.25806.CDS.1554) and g.25806.CDS.1307

6. 3-oxoacyl-[acyl-carrier-protein] reductase (n-C12:0), EC 1.1.1.100
   3-Oxododecanoyl-[acyl-carrier protein] + H+ + NADPH ⇌ (R)-3-Hydroxydodecanoyl-[acyl-carrier protein] + NADP+  (cytoplasm)
   Genes: g.25806.CDS.1028 or g.25806.CDS.2012 or g.25806.CDS.1950 or g.25806.CDS.1631

7. 3-oxoacyl-[acyl-carrier-protein] synthase (n-C12:1), EC 2.3.1.41
   cis-dec-3-enoyl-[acyl-carrier protein] (n-C10:1) + H+ + Malonyl-[acyl-carrier protein] → 3-oxo-cis-dodec-5-enoyl-[acyl-carrier protein] + acyl carrier protein + CO2  (cytoplasm)

8. 12-methyl-tridecanoyl-ACPmalonyl-[acyl-carrier-protein] C-acyltransferase (decarboxylating), EC 2.3.1.41
   12-methyl-tridecanoyl-ACP + H+ + Malonyl-[acyl-carrier protein] → 14-methyl-3-oxo-pentadecanoyl-ACP + acyl carrier protein + CO2  (cytoplasm)
   Genes: (g.25806.CDS.1554 or g.25806.CDS.1915 or g.25806.CDS.1551 or g.25806.CDS.1229) and g.25806.CDS.1307

9. 14-methyl-3-oxo-pentadecanoyl-ACPNADP+ oxidoreductase, EC 1.1.1.100
   14-methyl-3-oxo-pentadecanoyl-ACP + H+ + NADPH ⇌ 14-methyl-3-hydroxy-pentadecanoyl-ACP + NADP+  (cytoplasm)
   Genes: g.25806.CDS.2012 or g.25806.CDS.1028 or g.25806.CDS.1950 or g.25806.CDS.1631

10. 3-oxoacyl-[acyl-carrier-protein] synthase (n-C14:0), EC 2.3.1.41
   Dodecanoyl-ACP (n-C12:0ACP) + H+ + Malonyl-[acyl-carrier protein] → 3-Oxotetradecanoyl-[acyl-carrier protein] + acyl carrier protein + CO2  (cytoplasm)
   Genes: g.25806.CDS.1307 and (g.25806.CDS.1229 or g.25806.CDS.1551 or g.25806.CDS.1915 or g.25806.CDS.1554)

11. 3-oxoacyl-[acyl-carrier-protein] reductase (n-C14:0), EC 1.1.1.100
   3-Oxotetradecanoyl-[acyl-carrier protein] + H+ + NADPH ⇌ (R)-3-Hydroxytetradecanoyl-[acyl-carrier protein] + NADP+  (cytoplasm)
   Genes: g.25806.CDS.1631 or g.25806.CDS.2012 or g.25806.CDS.1028 or g.25806.CDS.1950

12. 3-oxoacyl-[acyl-carrier-protein] synthase (n-C14:1), EC 2.3.1.41
   cis-dodec-5-enoyl-[acyl-carrier protein] (n-C12:1) + H+ + Malonyl-[acyl-carrier protein] → 3-oxo-cis-myristol-7-eoyl-[acyl-carrier protein] + acyl carrier protein + CO2  (cytoplasm)

13. 3-oxoacyl-[acyl-carrier-protein] synthase (n-C16:0), EC 2.3.1.41
   H+ + Malonyl-[acyl-carrier protein] + Myristoyl-ACP (n-C14:0ACP) → 3-Oxohexadecanoyl-[acyl-carrier protein] + acyl carrier protein + CO2  (cytoplasm)
   Genes: (g.25806.CDS.1554 or g.25806.CDS.1915 or g.25806.CDS.1229 or g.25806.CDS.1551) and g.25806.CDS.1307

14. 3-oxoacyl-[acyl-carrier-protein] reductase (n-C16:0), EC 1.1.1.100
   3-Oxohexadecanoyl-[acyl-carrier protein] + H+ + NADPH ⇌ R-3-hydroxypalmitoyl-[acyl-carrier protein] + NADP+  (cytoplasm)
   Genes: g.25806.CDS.1631 or g.25806.CDS.1028 or g.25806.CDS.1950 or g.25806.CDS.2012

15. 3-oxoacyl-[acyl-carrier-protein] synthase (n-C16:1), EC 2.3.1.41
   H+ + Malonyl-[acyl-carrier protein] + cis-tetradec-7-enoyl-[acyl-carrier protein] (n-C14:1) → 3-oxo-cis-palm-9-eoyl-[acyl-carrier protein] + acyl carrier protein + CO2  (cytoplasm)

16. 3-oxoacyl-[acyl-carrier-protein] synthase (n-C18:0), EC 2.3.1.41
   H+ + Malonyl-[acyl-carrier protein] + Palmitoyl-ACP (n-C16:0ACP) → 3-Oxooctadecanoyl-[acyl-carrier protein] + acyl carrier protein + CO2  (cytoplasm)
   Genes: (g.25806.CDS.1554 or g.25806.CDS.1229 or g.25806.CDS.1551 or g.25806.CDS.1915) and g.25806.CDS.1307

17. 3-oxoacyl-[acyl-carrier-protein] reductase (n-C18:0), EC 1.1.1.100
   3-Oxooctadecanoyl-[acyl-carrier protein] + H+ + NADPH ⇌ (R)-3-Hydroxyoctadecanoyl-[acyl-carrier protein] + NADP+  (cytoplasm)
   Genes: g.25806.CDS.1631 or g.25806.CDS.1950 or g.25806.CDS.1028 or g.25806.CDS.2012

18. 3-oxoacyl-[acyl-carrier-protein] synthase (n-C18:1), EC 2.3.1.41
   H+ + cis-hexadec-9-enoyl-[acyl-carrier protein] (n-C16:1) + Malonyl-[acyl-carrier protein] → 3-oxo-cis-vacc-11-enoyl-[acyl-carrier protein] + acyl carrier protein + CO2  (cytoplasm)

19. 2-methylpropionyl-ACPmalonyl-[acyl-carrier-protein] C-acyltransferase (decarboxylating), EC 2.3.1.41
   2-methylpropionyl-ACP,isobutyryl-ACP + H+ + Malonyl-[acyl-carrier protein] → 4-methyl-3-oxo-pentanoyl-ACP + acyl carrier protein + CO2  (cytoplasm)
   Genes: (g.25806.CDS.1915 or g.25806.CDS.1229 or g.25806.CDS.1551 or g.25806.CDS.1554) and g.25806.CDS.1307

20. 4-methyl-3-oxo-pentanoyl-ACPNADP+ oxidoreductase, EC 1.1.1.100
   4-methyl-3-oxo-pentanoyl-ACP + H+ + NADPH ⇌ 4-methyl-3-hydroxy-pentanoyl-ACP + NADP+  (cytoplasm)
   Genes: g.25806.CDS.1631 or g.25806.CDS.1028 or g.25806.CDS.1950 or g.25806.CDS.2012

21. 3-methylbutanoyl-ACPmalonyl-[acyl-carrier-protein] C-acyltransferase (decarboxylating), EC 2.3.1.41
   3-methylbutanoyl-ACP,isovaleryl-ACP + H+ + Malonyl-[acyl-carrier protein] → 5-methyl-3-oxo-hexanoyl-ACP + acyl carrier protein + CO2  (cytoplasm)
   Genes: (g.25806.CDS.1554 or g.25806.CDS.1229 or g.25806.CDS.1551 or g.25806.CDS.1915) and g.25806.CDS.1307

22. 5-methyl-3-oxo-hexanoyl-ACPNADP+ oxidoreductase, EC 1.1.1.100
   5-methyl-3-oxo-hexanoyl-ACP + H+ + NADPH ⇌ 5-methyl-3-hydroxy-hexanoyl-ACP + NADP+  (cytoplasm)
   Genes: g.25806.CDS.1028 or g.25806.CDS.2012 or g.25806.CDS.1950 or g.25806.CDS.1631

23. 5-methyl-3-hydroxy-hexanoyl-ACP hydro-lyase, EC 4.2.1.59
   5-methyl-3-hydroxy-hexanoyl-ACP → 5-methyl-trans-hex-2-enoyl-ACP + H2O  (cytoplasm)

24. 5-methyl-trans-hex-2-enoyl-ACPNAD+ oxidoreductase (A-specific), EC 1.3.1.9
   5-methyl-trans-hex-2-enoyl-ACP + H+ + NADH → 5-methyl-hexanoyl-ACP + NAD+  (cytoplasm)

25. 5-methyl-hexanoyl-ACPmalonyl-[acyl-carrier-protein] C-acyltransferase (decarboxylating), EC 2.3.1.41
   5-methyl-hexanoyl-ACP + H+ + Malonyl-[acyl-carrier protein] → 7-methyl-3-oxo-octanoyl-ACP + acyl carrier protein + CO2  (cytoplasm)
   Genes: (g.25806.CDS.1229 or g.25806.CDS.1551 or g.25806.CDS.1915 or g.25806.CDS.1554) and g.25806.CDS.1307

26. 7-methyl-3-oxo-octanoyl-ACPNADP+ oxidoreductase, EC 1.1.1.100
   7-methyl-3-oxo-octanoyl-ACP + H+ + NADPH ⇌ 7-methyl-3-hydroxy-octanoyl-ACP + NADP+  (cytoplasm)
   Genes: g.25806.CDS.1950 or g.25806.CDS.1028 or g.25806.CDS.2012 or g.25806.CDS.1631

27. 7-methyl-3-hydroxy-octanoyl-ACP hydro-lyase, EC 4.2.1.59
   7-methyl-3-hydroxy-octanoyl-ACP → 7-methyl-trans-oct-2-enoyl-ACP + H2O  (cytoplasm)

28. 7mtoct2eACP[c][e]:nad[c]P+ oxidoreductase (A-specific), EC 1.3.1.10
   7-methyl-trans-oct-2-enoyl-ACP + H+ + NADPH → 7-methyl-octanoyl-ACP + NADP+  (cytoplasm)

29. 7-methyl-octanoyl-ACPmalonyl-[acyl-carrier-protein] C-acyltransferase (decarboxylating), EC 2.3.1.41
   7-methyl-octanoyl-ACP + H+ + Malonyl-[acyl-carrier protein] → 9-methyl-3-oxo-decanoyl-ACP + acyl carrier protein + CO2  (cytoplasm)
   Genes: g.25806.CDS.1307 and (g.25806.CDS.1915 or g.25806.CDS.1551 or g.25806.CDS.1229 or g.25806.CDS.1554)

30. 9-methyl-3-oxo-decanoyl-ACPNADP+ oxidoreductase, EC 1.1.1.100
   9-methyl-3-oxo-decanoyl-ACP + H+ + NADPH ⇌ 9-methyl-3-hydroxy-decanoyl-ACP + NADP+  (cytoplasm)
   Genes: g.25806.CDS.1950 or g.25806.CDS.1028 or g.25806.CDS.2012 or g.25806.CDS.1631

31. 9-methyl-3-hydroxy-decanoyl-ACP hydro-lyase, EC 4.2.1.59
   9-methyl-3-hydroxy-decanoyl-ACP → 9-methyl-trans-dec-2-enoyl-ACP + H2O  (cytoplasm)

32. 9-methyl-trans-dec-2-enoyl-ACPNAD+ oxidoreductase (A-specific), EC 1.3.1.9
   9-methyl-trans-dec-2-enoyl-ACP + H+ + NADH → 9-methyl-decanoyl-ACP + NAD+  (cytoplasm)

33. 9-methyl-decanoyl-ACPmalonyl-[acyl-carrier-protein] C-acyltransferase (decarboxylating), EC 2.3.1.41
   9-methyl-decanoyl-ACP + H+ + Malonyl-[acyl-carrier protein] → 11-methyl-3-oxo-dodecanoyl-ACP + acyl carrier protein + CO2  (cytoplasm)
   Genes: (g.25806.CDS.1551 or g.25806.CDS.1229 or g.25806.CDS.1915 or g.25806.CDS.1554) and g.25806.CDS.1307

34. 11-methyl-3-oxo-dodecanoyl-ACPNADP+ oxidoreductase, EC 1.1.1.100
   11-methyl-3-oxo-dodecanoyl-ACP + H+ + NADPH ⇌ 11-methyl-3-hydroxy-dodecanoyl-ACP + NADP+  (cytoplasm)
   Genes: g.25806.CDS.1631 or g.25806.CDS.1028 or g.25806.CDS.2012 or g.25806.CDS.1950

35. 11-methyl-3-hydroxy-dodecanoyl-ACP hydro-lyase, EC 4.2.1.59
   11-methyl-3-hydroxy-dodecanoyl-ACP → 11-methyl-trans-dodec-2-enoyl-ACP + H2O  (cytoplasm)

36. 11mtddec2eACP[c][e]:nad[c]P+ oxidoreductase (A-specific), EC 1.3.1.10
   11-methyl-trans-dodec-2-enoyl-ACP + H+ + NADPH → 11-methyl-dodecanoyl-ACP + NADP+  (cytoplasm)

37. 11-methyl-dodecanoyl-ACPmalonyl-[acyl-carrier-protein] C-acyltransferase (decarboxylating), EC 2.3.1.41
   11-methyl-dodecanoyl-ACP + H+ + Malonyl-[acyl-carrier protein] → 13-methyl-3-oxo-tetra-decanoyl-ACP + acyl carrier protein + CO2  (cytoplasm)
   Genes: g.25806.CDS.1307 and (g.25806.CDS.1554 or g.25806.CDS.1915 or g.25806.CDS.1229 or g.25806.CDS.1551)

38. 13-methyl-3-oxo-tetra-decanoyl-ACPNADP+ oxidoreductase, EC 1.1.1.100
   13-methyl-3-oxo-tetra-decanoyl-ACP + H+ + NADPH ⇌ 13-methyl-3-hydroxy-tetra-decanoyl-ACP + NADP+  (cytoplasm)
   Genes: g.25806.CDS.1631 or g.25806.CDS.1028 or g.25806.CDS.2012 or g.25806.CDS.1950

39. 13-methyl-3-hydroxy-tetra-decanoyl-ACP hydro-lyase, EC 4.2.1.59
   13-methyl-3-hydroxy-tetra-decanoyl-ACP → 13-methyl-trans-tetra-dec-2-enoyl-ACP + H2O  (cytoplasm)

40. 13mtmrs2eACP[c][e]:nad[c]P+ oxidoreductase (A-specific), EC 1.3.1.10
   13-methyl-trans-tetra-dec-2-enoyl-ACP + H+ + NADPH → 13-methyl-tetra-decanoyl-ACP + NADP+  (cytoplasm)

41. 13-methyl-tetra-decanoyl-ACPmalonyl-[acyl-carrier-protein] C-acyltransferase (decarboxylating), EC 2.3.1.41
   13-methyl-tetra-decanoyl-ACP + H+ + Malonyl-[acyl-carrier protein] → 15-methyl-3-oxo-hexa-decanoyl-ACP + acyl carrier protein + CO2  (cytoplasm)
   Genes: g.25806.CDS.1307 and (g.25806.CDS.1551 or g.25806.CDS.1229 or g.25806.CDS.1915 or g.25806.CDS.1554)

42. 15-methyl-3-oxo-hexa-decanoyl-ACPNADP+ oxidoreductase, EC 1.1.1.100
   15-methyl-3-oxo-hexa-decanoyl-ACP + H+ + NADPH ⇌ 15-methyl-3-hydroxy-hexa-decanoyl-ACP + NADP+  (cytoplasm)
   Genes: g.25806.CDS.1631 or g.25806.CDS.1950 or g.25806.CDS.1028 or g.25806.CDS.2012

43. 15-methyl-3-hydroxy-hexa-decanoyl-ACP hydro-lyase, EC 4.2.1.59
   15-methyl-3-hydroxy-hexa-decanoyl-ACP → 15-methyl-trans-hexa-dec-2-enoyl-ACP + H2O  (cytoplasm)

44. 15-methyl-trans-hexa-dec-2-enoyl-ACPNAD+ oxidoreductase (A-specific), EC 1.3.1.9
   15-methyl-trans-hexa-dec-2-enoyl-ACP + H+ + NADH → 15-methyl-hexa-decanoyl-ACP + NAD+  (cytoplasm)

45. 4-methyl-3-oxo-hexanoyl-ACPmalonyl-[acyl-carrier-protein] C-acyltransferase (decarboxylating), EC 2.3.1.41
   2-methylbutanoyl-ACP,2-methylbutyryl-ACP + H+ + Malonyl-[acyl-carrier protein] → 4-methyl-3-oxo-hexanoyl-ACP + acyl carrier protein + CO2  (cytoplasm)
   Genes: (g.25806.CDS.1229 or g.25806.CDS.1551 or g.25806.CDS.1915 or g.25806.CDS.1554) and g.25806.CDS.1307

46. 4-methyl-3-oxo-hexanoyl-ACPNADP+ oxidoreductase, EC 1.1.1.100
   4-methyl-3-oxo-hexanoyl-ACP + H+ + NADPH ⇌ 4-methyl-3-hydroxy-hexanoyl-ACP + NADP+  (cytoplasm)
   Genes: g.25806.CDS.1950 or g.25806.CDS.1028 or g.25806.CDS.2012 or g.25806.CDS.1631

47. 4-methyl-3-hydroxy-hexanoyl-ACP hydro-lyase, EC 4.2.1.59
   4-methyl-3-hydroxy-hexanoyl-ACP → 4-methyl-trans-hex-2-enoyl-ACP + H2O  (cytoplasm)

48. 4-methyl-trans-hex-2-enoyl-ACPNAD+ oxidoreductase (A-specific), EC 1.3.1.9
   4-methyl-trans-hex-2-enoyl-ACP + H+ + NADH → 4-methyl-hexanoyl-ACP + NAD+  (cytoplasm)

49. 4-methyl-hexanoyl-ACPmalonyl-[acyl-carrier-protein] C-acyltransferase (decarboxylating), EC 2.3.1.41
   4-methyl-hexanoyl-ACP + H+ + Malonyl-[acyl-carrier protein] → 6-methyl-3-oxo-octanoyl-ACP + acyl carrier protein + CO2  (cytoplasm)
   Genes: g.25806.CDS.1307 and (g.25806.CDS.1915 or g.25806.CDS.1551 or g.25806.CDS.1229 or g.25806.CDS.1554)

50. 6-methyl-3-oxo-octanoyl-ACPNADP+ oxidoreductase, EC 1.1.1.100
   6-methyl-3-oxo-octanoyl-ACP + H+ + NADPH ⇌ 6-methyl-3-hydroxy-octanoyl-ACP + NADP+  (cytoplasm)
   Genes: g.25806.CDS.2012 or g.25806.CDS.1028 or g.25806.CDS.1950 or g.25806.CDS.1631

51. 6-methyl-3-hydroxy-octanoyl-ACP hydro-lyase, EC 4.2.1.59
   6-methyl-3-hydroxy-octanoyl-ACP → 6-methyl-trans-oct-2-enoyl-ACP + H2O  (cytoplasm)

52. 6mtoct2eACP[c][e]:nad[c]P+ oxidoreductase (A-specific), EC 1.3.1.10
   6-methyl-trans-oct-2-enoyl-ACP + H+ + NADPH → 6-methyl-octanoyl-ACP + NADP+  (cytoplasm)

53. 6-methyl-octanoyl-ACPmalonyl-[acyl-carrier-protein] C-acyltransferase (decarboxylating), EC 2.3.1.41
   6-methyl-octanoyl-ACP + H+ + Malonyl-[acyl-carrier protein] → 8-methyl-3-oxo-decanoyl-ACP + acyl carrier protein + CO2  (cytoplasm)
   Genes: g.25806.CDS.1307 and (g.25806.CDS.1915 or g.25806.CDS.1229 or g.25806.CDS.1551 or g.25806.CDS.1554)

54. 8-methyl-3-oxo-decanoyl-ACPNADP+ oxidoreductase, EC 1.1.1.100
   8-methyl-3-oxo-decanoyl-ACP + H+ + NADPH ⇌ 8-methyl-3-hydroxy-decanoyl-ACP + NADP+  (cytoplasm)
   Genes: g.25806.CDS.1950 or g.25806.CDS.1028 or g.25806.CDS.2012 or g.25806.CDS.1631

55. 8-methyl-3-hydroxy-decanoyl-ACP hydro-lyase, EC 4.2.1.59
   8-methyl-3-hydroxy-decanoyl-ACP → 8-methyl-trans-dec-2-enoyl-ACP + H2O  (cytoplasm)

56. 8mtdec2eACP[c][e]:nad[c]P+ oxidoreductase (A-specific), EC 1.3.1.10
   8-methyl-trans-dec-2-enoyl-ACP + H+ + NADPH → 8-methyl-decanoyl-ACP + NADP+  (cytoplasm)

57. 8-methyl-decanoyl-ACPmalonyl-[acyl-carrier-protein] C-acyltransferase (decarboxylating), EC 2.3.1.41
   8-methyl-decanoyl-ACP + H+ + Malonyl-[acyl-carrier protein] → 10-methyl-3-oxo-dodecanoyl-ACP + acyl carrier protein + CO2  (cytoplasm)
   Genes: g.25806.CDS.1307 and (g.25806.CDS.1915 or g.25806.CDS.1229 or g.25806.CDS.1551 or g.25806.CDS.1554)

58. 10-methyl-3-oxo-dodecanoyl-ACPNADP+ oxidoreductase, EC 1.1.1.100
   10-methyl-3-oxo-dodecanoyl-ACP + H+ + NADPH ⇌ 10-methyl-3-hydroxy-dodecanoyl-ACP + NADP+  (cytoplasm)
   Genes: g.25806.CDS.1631 or g.25806.CDS.1950 or g.25806.CDS.1028 or g.25806.CDS.2012

59. 10-methyl-3-hydroxy-dodecanoyl-ACP hydro-lyase, EC 4.2.1.59
   10-methyl-3-hydroxy-dodecanoyl-ACP → 10-methyl-trans-dodec-2-enoyl-ACP + H2O  (cytoplasm)

60. 10-methyl-trans-dodec-2-enoyl-ACPNAD+ oxidoreductase (A-specific), EC 1.3.1.9
   10-methyl-trans-dodec-2-enoyl-ACP + H+ + NADH → 10-methyl-dodecanoyl-ACP + NAD+  (cytoplasm)

61. 10-methyl-dodecanoyl-ACPmalonyl-[acyl-carrier-protein] C-acyltransferase (decarboxylating), EC 2.3.1.41
   10-methyl-dodecanoyl-ACP + H+ + Malonyl-[acyl-carrier protein] → 12-methyl-3-oxo-tetra-decanoyl-ACP + acyl carrier protein + CO2  (cytoplasm)
   Genes: g.25806.CDS.1307 and (g.25806.CDS.1554 or g.25806.CDS.1915 or g.25806.CDS.1551 or g.25806.CDS.1229)

62. 12-methyl-3-oxo-tetra-decanoyl-ACPNADP+ oxidoreductase, EC 1.1.1.100
   12-methyl-3-oxo-tetra-decanoyl-ACP + H+ + NADPH ⇌ 12-methyl-3-hydroxy-tetra-decanoyl-ACP + NADP+  (cytoplasm)
   Genes: g.25806.CDS.1631 or g.25806.CDS.1028 or g.25806.CDS.1950 or g.25806.CDS.2012

63. 12-methyl-3-hydroxy-tetra-decanoyl-ACP hydro-lyase, EC 4.2.1.59
   12-methyl-3-hydroxy-tetra-decanoyl-ACP → 12-methyl-trans-tetra-dec-2-enoyl-ACP + H2O  (cytoplasm)

64. 12-methyl-trans-tetra-dec-2-enoyl-ACPNAD+ oxidoreductase (A-specific), EC 1.3.1.9
   12-methyl-trans-tetra-dec-2-enoyl-ACP + H+ + NADH → 12-methyl-tetra-decanoyl-ACP + NAD+  (cytoplasm)

65. 12-methyl-tetra-decanoyl-ACPmalonyl-[acyl-carrier-protein] C-acyltransferase (decarboxylating), EC 2.3.1.41
   12-methyl-tetra-decanoyl-ACP + H+ + Malonyl-[acyl-carrier protein] → 14-methyl-3-oxo-hexa-decanoyl-ACP + acyl carrier protein + CO2  (cytoplasm)
   Genes: (g.25806.CDS.1554 or g.25806.CDS.1551 or g.25806.CDS.1229 or g.25806.CDS.1915) and g.25806.CDS.1307

66. 14-methyl-3-oxo-hexa-decanoyl-ACPNADP+ oxidoreductase, EC 1.1.1.100
   14-methyl-3-oxo-hexa-decanoyl-ACP + H+ + NADPH ⇌ 14-methyl-3-hydroxy-hexa-decanoyl-ACP + NADP+  (cytoplasm)
   Genes: g.25806.CDS.1631 or g.25806.CDS.1950 or g.25806.CDS.1028 or g.25806.CDS.2012

67. 14-methyl-3-hydroxy-hexa-decanoyl-ACP hydro-lyase, EC 4.2.1.59
   14-methyl-3-hydroxy-hexa-decanoyl-ACP → 14-methyl-trans-hexa-dec-2-enoyl-ACP + H2O  (cytoplasm)

68. 14-methyl-trans-hexa-dec-2-enoyl-ACPNAD+ oxidoreductase (A-specific), EC 1.3.1.9
   14-methyl-trans-hexa-dec-2-enoyl-ACP + H+ + NADH → 14-methyl-hexa-decanoyl-ACP + NAD+  (cytoplasm)

69. 4-methyl-pentanoyl-ACPmalonyl-[acyl-carrier-protein] C-acyltransferase (decarboxylating), EC 2.3.1.41
   4-methyl-pentanoyl-ACP + H+ + Malonyl-[acyl-carrier protein] → 6-methyl-3-oxo-heptanoyl-ACP + acyl carrier protein + CO2  (cytoplasm)
   Genes: g.25806.CDS.1307 and (g.25806.CDS.1915 or g.25806.CDS.1551 or g.25806.CDS.1229 or g.25806.CDS.1554)

70. 6-methyl-3-oxo-heptanoyl-ACPNADP+ oxidoreductase, EC 1.1.1.100
   6-methyl-3-oxo-heptanoyl-ACP + H+ + NADPH ⇌ 6-methyl-3-hydroxy-heptanoyl-ACP + NADP+  (cytoplasm)
   Genes: g.25806.CDS.1631 or g.25806.CDS.1028 or g.25806.CDS.2012 or g.25806.CDS.1950

71. 3-oxoacyl-[acyl-carrier-protein] synthase (n-C6:0), EC 2.3.1.41
   Butyryl-ACP (n-C4:0ACP) + H+ + Malonyl-[acyl-carrier protein] → 3-Oxohexanoyl-[acyl-carrier protein] + acyl carrier protein + CO2  (cytoplasm)
   Genes: (g.25806.CDS.1554 or g.25806.CDS.1915 or g.25806.CDS.1551 or g.25806.CDS.1229) and g.25806.CDS.1307

72. 3-oxoacyl-[acyl-carrier-protein] reductase (n-C6:0), EC 1.1.1.100
   3-Oxohexanoyl-[acyl-carrier protein] + H+ + NADPH ⇌ (R)-3-Hydroxyhexanoyl-[acyl-carrier protein] + NADP+  (cytoplasm)
   Genes: g.25806.CDS.1631 or g.25806.CDS.1028 or g.25806.CDS.1950 or g.25806.CDS.2012

73. 6-methyl-heptanoyl-ACPmalonyl-[acyl-carrier-protein] C-acyltransferase (decarboxylating), EC 2.3.1.41
   6-methyl-heptanoyl-ACP + H+ + Malonyl-[acyl-carrier protein] → 8-methyl-3-oxo-nonanoyl-ACP + acyl carrier protein + CO2  (cytoplasm)
   Genes: (g.25806.CDS.1554 or g.25806.CDS.1229 or g.25806.CDS.1551 or g.25806.CDS.1915) and g.25806.CDS.1307

74. 8-methyl-3-oxo-nonanoyl-ACPNADP+ oxidoreductase, EC 1.1.1.100
   8-methyl-3-oxo-nonanoyl-ACP + H+ + NADPH ⇌ 8-methyl-3-hydroxy-nonanoyl-ACP + NADP+  (cytoplasm)
   Genes: g.25806.CDS.1631 or g.25806.CDS.1028 or g.25806.CDS.1950 or g.25806.CDS.2012

75. 3-oxoacyl-[acyl-carrier-protein] synthase (n-C8:0), EC 2.3.1.41
   H+ + Hexanoyl-ACP (n-C6:0ACP) + Malonyl-[acyl-carrier protein] → 3-Oxooctanoyl-[acyl-carrier protein] + acyl carrier protein + CO2  (cytoplasm)
   Genes: (g.25806.CDS.1554 or g.25806.CDS.1915 or g.25806.CDS.1229 or g.25806.CDS.1551) and g.25806.CDS.1307

76. 3-oxoacyl-[acyl-carrier-protein] reductase (n-C8:0), EC 1.1.1.100
   3-Oxooctanoyl-[acyl-carrier protein] + H+ + NADPH ⇌ (R)-3-Hydroxyoctanoyl-[acyl-carrier protein] + NADP+  (cytoplasm)
   Genes: g.25806.CDS.1950 or g.25806.CDS.1028 or g.25806.CDS.2012 or g.25806.CDS.1631

77. 8-methyl-nonanoyl-ACPmalonyl-[acyl-carrier-protein] C-acyltransferase (decarboxylating), EC 2.3.1.41
   8-methyl-nonanoyl-ACP + H+ + Malonyl-[acyl-carrier protein] → 10-methyl-3-oxo-undecanoyl-ACP + acyl carrier protein + CO2  (cytoplasm)
   Genes: (g.25806.CDS.1554 or g.25806.CDS.1915 or g.25806.CDS.1229 or g.25806.CDS.1551) and g.25806.CDS.1307

78. 10-methyl-3-oxo-undecanoyl-ACPNADP+ oxidoreductase, EC 1.1.1.100
   10-methyl-3-oxo-undecanoyl-ACP + H+ + NADPH ⇌ 10-methyl-3-hydroxy-undecanoyl-ACP + NADP+  (cytoplasm)
   Genes: g.25806.CDS.2012 or g.25806.CDS.1028 or g.25806.CDS.1950 or g.25806.CDS.1631

79. 3-hydroxyacyl-CoA dehydratase (3-hydroxyisobutyryl-CoA), EC 4.2.1.17
   2-Methylprop-2-enoyl-CoA + H2O → (S)-3-Hydroxyisobutyryl-CoA  (cytoplasm)
   Genes: g.25806.CDS.1679 or g.25806.CDS.1033

80. 2-Methylprop-2-enoyl-CoA (2-Methylbut-2-enoyl-CoA), EC 4.2.1.17
   2-methylcrotonoyl-CoA(4-) + H2O ⇌ (2S,3S)-3-hydroxy-2-methylbutanoyl-CoA(4-)  (cytoplasm)
   Genes: g.25806.CDS.1033 or g.25806.CDS.1679 or g.25806.CDS.1954

81. 3-hydroxyacyl-CoA dehydrogenase (2-Methylacetoacetyl-CoA), EC 1.1.1.35
   (2S,3S)-3-hydroxy-2-methylbutanoyl-CoA(4-) + NAD+ ⇌ 2-methylacetoacetyl-CoA(4-) + H+ + NADH  (cytoplasm)
   Genes: ((g.25806.CDS.1954 or g.25806.CDS.831) and g.25806.CDS.1954) or g.25806.CDS.1954 or g.25806.CDS.831

82. fatty-acid--CoA ligase (tetradecanoate)
   ATP + CoA + tetradecanoate (n-C14:0) ⇌ AMP + Diphosphate + Tetradecanoyl-CoA (n-C14:0CoA)  (cytoplasm)
   Genes: g.25806.CDS.2142 or g.25806.CDS.1234 or g.25806.CDS.1407 or g.25806.CDS.1929 or g.25806.CDS.1376 or g.25806.CDS.1308 or g.25806.CDS.284 or g.25806.CDS.1629 or g.25806.CDS.787

83. C160 Fatty Acid Activation, EC 6.2.1.3
   ATP + CoA + Hexadecanoate (n-C16:0) → AMP + Palmitoyl-CoA (n-C16:0CoA) + Diphosphate  (cytoplasm)
   Genes: g.25806.CDS.787 or g.25806.CDS.1629 or g.25806.CDS.1308 or g.25806.CDS.284 or g.25806.CDS.1376 or g.25806.CDS.1929 or g.25806.CDS.2142 or g.25806.CDS.1407 or g.25806.CDS.1234

84. Fatty-Acid- Coenzyme A Ligase (Hexadecenoate)
   ATP + CoA + Hexadecenoate (n-C16:1) ⇌ AMP + Hexadecenoyl-CoA (n-C16:1CoA) + Diphosphate  (cytoplasm)
   Genes: g.25806.CDS.1629 or g.25806.CDS.787 or g.25806.CDS.2142 or g.25806.CDS.1407 or g.25806.CDS.1234 or g.25806.CDS.1308 or g.25806.CDS.284 or g.25806.CDS.1376 or g.25806.CDS.1929

85. C180 Fatty Acid Activation, EC 6.2.1.3
   ATP + CoA + octadecanoate (n-C18:0) → AMP + Diphosphate + Stearoyl-CoA (n-C18:0CoA)  (cytoplasm)
   Genes: g.25806.CDS.1308 or g.25806.CDS.284 or g.25806.CDS.1376 or g.25806.CDS.1929 or g.25806.CDS.2142 or g.25806.CDS.1234 or g.25806.CDS.1407 or g.25806.CDS.787 or g.25806.CDS.1629

86. C181 Fatty Acid Activation, EC 6.2.1.3
   ATP + CoA + octadecenoate (n-C18:1) → AMP + Octadecenoyl-CoA (n-C18:1CoA) + Diphosphate  (cytoplasm)
   Genes: g.25806.CDS.1629 or g.25806.CDS.787 or g.25806.CDS.1234 or g.25806.CDS.1407 or g.25806.CDS.2142 or g.25806.CDS.1376 or g.25806.CDS.1929 or g.25806.CDS.284 or g.25806.CDS.1308

87. fatty-acid--CoA ligase (ANTEISO15), EC 6.2.1.3
   ATP + CoA + Fatty acid (Anteiso-C15:0) ⇌ fa4coa,Anteiso-C15:0 CoA Anteisopentadecanoyl-CoA + AMP + Diphosphate  (cytoplasm)
   Genes: g.25806.CDS.787 or g.25806.CDS.1629 or g.25806.CDS.1308 or g.25806.CDS.284 or g.25806.CDS.1929 or g.25806.CDS.1376 or g.25806.CDS.2142 or g.25806.CDS.1407 or g.25806.CDS.1234

88. fatty-acid--CoA ligase (ANTEISO17), EC 6.2.1.3
   ATP + CoA + Fatty acid (Anteiso-C17:0) ⇌ fa12coa,Anteiso-C17:0 CoA Anteisoheptadecanoyl-CoA + AMP + Diphosphate  (cytoplasm)
   Genes: g.25806.CDS.787 or g.25806.CDS.1629 or g.25806.CDS.1929 or g.25806.CDS.1376 or g.25806.CDS.1308 or g.25806.CDS.284 or g.25806.CDS.2142 or g.25806.CDS.1407 or g.25806.CDS.1234

89. fatty-acid--CoA ligase (ISO14), EC 6.2.1.3
   ATP + CoA + Fatty acid (Iso-C14:0) ⇌ AMP + fa1coa,Iso-C14:0 CoA Isotetradecanoyl-CoA + Diphosphate  (cytoplasm)
   Genes: g.25806.CDS.1629 or g.25806.CDS.787 or g.25806.CDS.2142 or g.25806.CDS.1234 or g.25806.CDS.1407 or g.25806.CDS.1929 or g.25806.CDS.1376 or g.25806.CDS.1308 or g.25806.CDS.284

90. fatty-acid--CoA ligase (ISO15), EC 6.2.1.3
   ATP + CoA + Fatty acid (Iso-C15:0) ⇌ AMP + fa3coa,Iso-C15:0 CoA Isopentadecanoyl-CoA + Diphosphate  (cytoplasm)
   Genes: g.25806.CDS.1376 or g.25806.CDS.1929 or g.25806.CDS.1308 or g.25806.CDS.284 or g.25806.CDS.2142 or g.25806.CDS.1234 or g.25806.CDS.1407 or g.25806.CDS.787 or g.25806.CDS.1629

91. fatty-acid--CoA ligase (ISO16), EC 6.2.1.3
   ATP + CoA + Fatty acid (iso-C16:0) ⇌ AMP + fa6coa,Iso-C16:0 CoA Isohexadecanoyl-CoA + Diphosphate  (cytoplasm)
   Genes: g.25806.CDS.1629 or g.25806.CDS.787 or g.25806.CDS.1234 or g.25806.CDS.1407 or g.25806.CDS.2142 or g.25806.CDS.284 or g.25806.CDS.1308 or g.25806.CDS.1376 or g.25806.CDS.1929

92. fatty-acid--CoA ligase (ISO17), EC 6.2.1.3
   ATP + CoA + Fatty acid (Iso-C17:0) ⇌ AMP + fa11coa, Iso-C17:0 CoA Isoheptadecanoyl-CoA + Diphosphate  (cytoplasm)
   Genes: g.25806.CDS.1234 or g.25806.CDS.1407 or g.25806.CDS.2142 or g.25806.CDS.284 or g.25806.CDS.1308 or g.25806.CDS.1376 or g.25806.CDS.1929 or g.25806.CDS.1629 or g.25806.CDS.787

93. 3-hydroxyacyl-CoA dehydrogenase (acetoacetyl-CoA), EC 1.1.1.35
   Acetoacetyl-CoA + H+ + NADH ⇌ (S)-3-hydroxybutanoyl-CoA(4-) + NAD+  (cytoplasm)
   Genes: ((g.25806.CDS.831 or g.25806.CDS.1954) and g.25806.CDS.1954) or g.25806.CDS.1954 or g.25806.CDS.831

94. 3-hydroxyacyl-CoA dehydratase (3-hydroxybutanoyl-CoA), EC 4.2.1.17
   (S)-3-hydroxybutanoyl-CoA(4-) ⇌ crotonoyl-CoA(4-) + H2O  (cytoplasm)
   Genes: g.25806.CDS.1033 or g.25806.CDS.1679

95. 3-hydroxyacyl-CoA dehydrogenase (3-oxohexanoyl-CoA), EC 1.1.1.35
   3-Oxohexanoyl-CoA + H+ + NADH ⇌ (S)-3-Hydroxyhexanoyl-CoA + NAD+  (cytoplasm)
   Genes: (g.25806.CDS.1954 and (g.25806.CDS.831 or g.25806.CDS.1954)) or g.25806.CDS.831 or g.25806.CDS.1954

96. 3-hydroxyacyl-CoA dehydrogenase (3-oxooctanoyl-CoA), EC 1.1.1.35
   3-Oxooctanoyl-CoA + H+ + NADH ⇌ (S)-3-Hydroxyoctanoyl-CoA + NAD+  (cytoplasm)
   Genes: ((g.25806.CDS.831 or g.25806.CDS.1954) and g.25806.CDS.1954) or g.25806.CDS.1954 or g.25806.CDS.831

97. 3-hydroxyacyl-CoA dehydratase (3-hydroxyoctanoyl-CoA), EC 4.2.1.17
   (S)-3-Hydroxyoctanoyl-CoA ⇌ H2O + trans-Oct-2-enoyl-CoA  (cytoplasm)
   Genes: g.25806.CDS.1033 or g.25806.CDS.1679

98. 3-hydroxyacyl-CoA dehydrogenase (3-oxodecanoyl-CoA), EC 1.1.1.35
   3-Oxodecanoyl-CoA + H+ + NADH ⇌ (S)-3-Hydroxydecanoyl-CoA + NAD+  (cytoplasm)
   Genes: (g.25806.CDS.1954 and (g.25806.CDS.1954 or g.25806.CDS.831)) or g.25806.CDS.831 or g.25806.CDS.1954

99. 3-hydroxyacyl-CoA dehydratase (3-hydroxydecanoyl-CoA), EC 4.2.1.17
   (S)-3-Hydroxydecanoyl-CoA ⇌ trans-Dec-2-enoyl-CoA + H2O  (cytoplasm)
   Genes: g.25806.CDS.1033 or g.25806.CDS.1679

100. 3-hydroxyacyl-CoA dehydrogenase (3-oxododecanoyl-CoA), EC 1.1.1.35
   3-Oxododecanoyl-CoA + H+ + NADH ⇌ (S)-3-Hydroxydodecanoyl-CoA + NAD+  (cytoplasm)
   Genes: ((g.25806.CDS.831 or g.25806.CDS.1954) and g.25806.CDS.1954) or g.25806.CDS.1954 or g.25806.CDS.831

101. 3-hydroxyacyl-CoA dehydratase (3-hydroxydodecanoyl-CoA), EC 4.2.1.17
   (S)-3-Hydroxydodecanoyl-CoA ⇌ trans-Dodec-2-enoyl-CoA + H2O  (cytoplasm)
   Genes: g.25806.CDS.1033 or g.25806.CDS.1679

102. 3-hydroxyacyl-CoA dehydrogenase (3-oxotetradecanoyl-CoA), EC 1.1.1.35
   3-Oxotetradecanoyl-CoA + H+ + NADH ⇌ (S)-3-Hydroxytetradecanoyl-CoA + NAD+  (cytoplasm)
   Genes: (g.25806.CDS.1954 and (g.25806.CDS.831 or g.25806.CDS.1954)) or g.25806.CDS.1954 or g.25806.CDS.831

103. 3-hydroxyacyl-CoA dehydratase (3-hydroxytetradecanoyl-CoA), EC 4.2.1.17
   (S)-3-Hydroxytetradecanoyl-CoA ⇌ H2O + trans-Tetradec-2-enoyl-CoA  (cytoplasm)
   Genes: g.25806.CDS.1033 or g.25806.CDS.1679

104. 3-hydroxyacyl-CoA dehydrogenase (3-oxohexadecanoyl-CoA), EC 1.1.1.35
   3-oxopalmitoyl-CoA(4-) + H+ + NADH ⇌ (S)-3-Hydroxyhexadecanoyl-CoA + NAD+  (cytoplasm)
   Genes: (g.25806.CDS.1954 and (g.25806.CDS.1954 or g.25806.CDS.831)) or g.25806.CDS.1954 or g.25806.CDS.831

105. 3-hydroxyacyl-CoA dehydratase (3-hydroxyhexadecanoyl-CoA), EC 4.2.1.17
   (S)-3-Hydroxyhexadecanoyl-CoA ⇌ H2O + trans-Hexadec-2-enoyl-CoA  (cytoplasm)
   Genes: g.25806.CDS.1033 or g.25806.CDS.1679

106. 3-hydroxyadipyl-CoA dehydrogenase (NADH), EC 1.1.1.35
   (3S)-3-Hydroxyadipyl-CoA + NAD+ → H+ + NADH + 3-Oxoadipyl-CoA  (cytoplasm)
   Genes: ((g.25806.CDS.831 or g.25806.CDS.1954) and g.25806.CDS.1954) or g.25806.CDS.1954 or g.25806.CDS.831

107. beta-ketoacyl-ACP synthase, EC 2.3.1.41
   Acetyl-ACP + H+ + Malonyl-[acyl-carrier protein] → acyl carrier protein + Acetoacetyl-ACP + CO2  (cytoplasm)
   Genes: g.25806.CDS.1307 and (g.25806.CDS.1229 or g.25806.CDS.1551 or g.25806.CDS.1915 or g.25806.CDS.1554)

108. 3-oxoacyl-[acyl-carrier-protein] reductase (n-C4:0), EC 1.1.1.100
   Acetoacetyl-ACP + H+ + NADPH ⇌ (3R)-3-Hydroxyacyl-[acyl-carrier protein] + NADP+  (cytoplasm)
   Genes: g.25806.CDS.1631 or g.25806.CDS.2012 or g.25806.CDS.1028 or g.25806.CDS.1950

Subsystem: Fatty acid synthesis